Biosynthesis of amino acids - Enterobacter cloacae ECNIH4
KEGG pathway ecln01230
Organism: Enterobacter cloacae ECNIH4 (Prokaryotes > Bacteria > Enterobacteria > Enterobacter)
Derived from the reference map by orthology, which does not show that the pathway is active here.
Class: Pathway map

This map presents a modular architecture of the biosynthesis pathways of twenty amino acids, which may be viewed as consisting of the core part and its extensions. The core part is the KEGG module for conversion of three-carbon compounds from glyceraldehyde-3P to pyruvate, together with the pathways around serine and glycine. This KEGG module is the most conserved one in the KEGG MODULE database and is found in almost all the completely sequenced genomes. The extensions are the pathways containing the reaction modules RM001, RM033, RM032, and RM002 for biosynthesis of branched-chain amino acids (left) and basic amino acids (bottom), and the pathways for biosynthesis of histidine and aromatic amino acids (top right). It is interesting to note that the so-called essential amino acids that cannot be synthesized in human and other organisms generally appear in these extensions. Furthermore, the bottom extension of basic amino acids appears to be most divergent containing multiple pathways for lysine biosynthesis and multiple gene sets for arginine biosynthesis.

## Valine/isoleucine biosynthesis, pyruvate => valine / 2-oxobutanoate => isoleucine (module M00019, complete in this genome)
1. Pyruvate => (S)-2-Acetolactate. (S)-2-Acetolactate + CO2 <=> 2 Pyruvate (R00226, EC 2.2.1.6). Catalysed by acetolactate synthase I/II/III large subunit: ECNIH4_00395, ECNIH4_04310, ECNIH4_16775, ECNIH4_19200, ECNIH4_22045; acetolactate synthase I/III small subunit: ECNIH4_00400, ilvH (ECNIH4_19195); acetolactate synthase II small subunit: ilvM (ECNIH4_22040).
2. (S)-2-Acetolactate <=> 3-Hydroxy-3-methyl-2-oxobutanoic acid (R05071, EC 1.1.1.86). Catalysed by ketol-acid reductoisomerase: ECNIH4_22015.
3. 3-Hydroxy-3-methyl-2-oxobutanoic acid => (R)-2,3-Dihydroxy-3-methylbutanoate. (R)-2,3-Dihydroxy-3-methylbutanoate + NADP+ <=> 3-Hydroxy-3-methyl-2-oxobutanoic acid + NADPH + H+ (R04440, EC 1.1.1.86). Catalysed by ketol-acid reductoisomerase: ECNIH4_22015.
  Alternative to steps 2-3: (S)-2-Acetolactate => (R)-2,3-Dihydroxy-3-methylbutanoate. (R)-2,3-Dihydroxy-3-methylbutanoate + NADP+ <=> (S)-2-Acetolactate + NADPH + H+ (R04439, EC 1.1.1.86). Catalysed by ketol-acid reductoisomerase: ECNIH4_22015.
4. (R)-2,3-Dihydroxy-3-methylbutanoate => 3-Methyl-2-oxobutanoic acid. (R)-2,3-Dihydroxy-3-methylbutanoate <=> 3-Methyl-2-oxobutanoic acid + H2O (R04441, EC 4.2.1.9). Catalysed by dihydroxy-acid dehydratase: ECNIH4_22030.
5. 3-Methyl-2-oxobutanoic acid <=> L-Valine. L-Valine + 2-Oxoglutarate <=> 3-Methyl-2-oxobutanoic acid + L-Glutamate (R01214, EC 2.6.1.42). Catalysed by branched-chain amino acid aminotransferase: ECNIH4_22035.
6. New starting compound: 2-Oxobutanoate => (S)-2-Aceto-2-hydroxybutanoate. Pyruvate + 2-Oxobutanoate <=> (S)-2-Aceto-2-hydroxybutanoate + CO2 (R08648, EC 2.2.1.6). Catalysed by acetolactate synthase I/II/III large subunit: ECNIH4_00395, ECNIH4_04310, ECNIH4_16775, ECNIH4_19200, ECNIH4_22045; acetolactate synthase I/III small subunit: ECNIH4_00400, ilvH; acetolactate synthase II small subunit: ilvM.
7. (S)-2-Aceto-2-hydroxybutanoate <=> (R)-3-Hydroxy-3-methyl-2-oxopentanoate (R05069, EC 1.1.1.86). Catalysed by ketol-acid reductoisomerase: ECNIH4_22015.
8. (R)-3-Hydroxy-3-methyl-2-oxopentanoate => (R)-2,3-Dihydroxy-3-methylpentanoate. (R)-2,3-Dihydroxy-3-methylpentanoate + NADP+ <=> (R)-3-Hydroxy-3-methyl-2-oxopentanoate + NADPH + H+ (R05068, EC 1.1.1.86). Catalysed by ketol-acid reductoisomerase: ECNIH4_22015.
9. (R)-2,3-Dihydroxy-3-methylpentanoate => (S)-3-Methyl-2-oxopentanoic acid. (R)-2,3-Dihydroxy-3-methylpentanoate <=> (S)-3-Methyl-2-oxopentanoic acid + H2O (R05070, EC 4.2.1.9). Catalysed by dihydroxy-acid dehydratase: ECNIH4_22030.
10. (S)-3-Methyl-2-oxopentanoic acid <=> L-Isoleucine. L-Isoleucine + 2-Oxoglutarate <=> (S)-3-Methyl-2-oxopentanoic acid + L-Glutamate (R02199, EC 2.6.1.42). Catalysed by branched-chain amino acid aminotransferase: ECNIH4_22035.

## Lysine biosynthesis, succinyl-DAP pathway, aspartate => lysine (module M00016, complete in this genome)
1. L-Aspartate => 4-Phospho-L-aspartate. ATP + L-Aspartate <=> ADP + 4-Phospho-L-aspartate (R00480, EC 2.7.2.4). Catalysed by aspartate kinase: ECNIH4_21560; bifunctional aspartokinase / homoserine dehydrogenase 1: thrA (ECNIH4_19505); bifunctional aspartokinase / homoserine dehydrogenase 2: metL (ECNIH4_22185).
2. 4-Phospho-L-aspartate => L-Aspartate 4-semialdehyde. L-Aspartate 4-semialdehyde + Orthophosphate + NADP+ <=> 4-Phospho-L-aspartate + NADPH + H+ (R02291, EC 1.2.1.11). Catalysed by aspartate-semialdehyde dehydrogenase: ECNIH4_01755, ECNIH4_12580.
3. L-Aspartate 4-semialdehyde => (2S,4S)-4-Hydroxy-2,3,4,5-tetrahydrodipicolinate. L-Aspartate 4-semialdehyde + Pyruvate <=> (2S,4S)-4-Hydroxy-2,3,4,5-tetrahydrodipicolinate + H2O (R10147, EC 4.3.3.7). Catalysed by 4-hydroxy-tetrahydrodipicolinate synthase: ECNIH4_03455, ECNIH4_06535.
4. (2S,4S)-4-Hydroxy-2,3,4,5-tetrahydrodipicolinate => 2,3,4,5-Tetrahydrodipicolinate. 2,3,4,5-Tetrahydrodipicolinate + NAD+ + H2O <=> (2S,4S)-4-Hydroxy-2,3,4,5-tetrahydrodipicolinate + NADH + H+ (R04198, EC 1.17.1.8). Catalysed by 4-hydroxy-tetrahydrodipicolinate reductase: ECNIH4_19400. Alternatively: 2,3,4,5-Tetrahydrodipicolinate + NADP+ + H2O <=> (2S,4S)-4-Hydroxy-2,3,4,5-tetrahydrodipicolinate + NADPH + H+ (R04199, EC 1.17.1.8). Catalysed by 4-hydroxy-tetrahydrodipicolinate reductase: ECNIH4_19400.
5. 2,3,4,5-Tetrahydrodipicolinate => N-Succinyl-2-L-amino-6-oxoheptanedioate. Succinyl-CoA + 2,3,4,5-Tetrahydrodipicolinate + H2O <=> CoA + N-Succinyl-2-L-amino-6-oxoheptanedioate (R04365, EC 2.3.1.117). Catalysed by 2,3,4,5-tetrahydropyridine-2,6-dicarboxylate N-succinyltransferase: dapD (ECNIH4_18710).
6. N-Succinyl-2-L-amino-6-oxoheptanedioate => N-Succinyl-LL-2,6-diaminoheptanedioate. N-Succinyl-LL-2,6-diaminoheptanedioate + 2-Oxoglutarate <=> N-Succinyl-2-L-amino-6-oxoheptanedioate + L-Glutamate (R04475, EC 2.6.1.17). Catalysed by acetylornithine/N-succinyldiaminopimelate aminotransferase: argD (ECNIH4_02030).
7. N-Succinyl-LL-2,6-diaminoheptanedioate => LL-2,6-Diaminoheptanedioate. N-Succinyl-LL-2,6-diaminoheptanedioate + H2O <=> Succinate + LL-2,6-Diaminoheptanedioate (R02734, EC 3.5.1.18). Catalysed by succinyl-diaminopimelate desuccinylase: ECNIH4_06570.
8. LL-2,6-Diaminoheptanedioate <=> meso-2,6-Diaminoheptanedioate (R02735, EC 5.1.1.7). Catalysed by diaminopimelate epimerase: dapF (ECNIH4_21865).
9. meso-2,6-Diaminoheptanedioate => L-Lysine. meso-2,6-Diaminoheptanedioate <=> L-Lysine + CO2 (R00451, EC 4.1.1.20). Catalysed by diaminopimelate decarboxylase: ECNIH4_04620.

## Methionine biosynthesis, aspartate => homoserine => methionine (module M00017, complete in this genome)
1. L-Aspartate => 4-Phospho-L-aspartate. Reaction R00480 (ECNIH4_21560, thrA, metL), as in step 1 of module M00016.
2. 4-Phospho-L-aspartate => L-Aspartate 4-semialdehyde. Reaction R02291 (ECNIH4_01755, ECNIH4_12580), as in step 2 of module M00016.
3. L-Aspartate 4-semialdehyde => L-Homoserine. L-Homoserine + NAD+ <=> L-Aspartate 4-semialdehyde + NADH + H+ (R01773, EC 1.1.1.3). Catalysed by bifunctional aspartokinase / homoserine dehydrogenase 1: thrA; bifunctional aspartokinase / homoserine dehydrogenase 2: metL. Alternatively: L-Homoserine + NADP+ <=> L-Aspartate 4-semialdehyde + NADPH + H+ (R01775, EC 1.1.1.3). Catalysed by bifunctional aspartokinase / homoserine dehydrogenase 1: thrA; bifunctional aspartokinase / homoserine dehydrogenase 2: metL.
4. L-Homoserine => O-Succinyl-L-homoserine. Succinyl-CoA + L-Homoserine <=> CoA + O-Succinyl-L-homoserine (R01777, EC 2.3.1.46). Catalysed by homoserine O-succinyltransferase/O-acetyltransferase: ECNIH4_21620.
5. O-Succinyl-L-homoserine => L-Cystathionine. O-Succinyl-L-homoserine + L-Cysteine <=> L-Cystathionine + Succinate (R03260, EC 2.5.1.48). Catalysed by cystathionine gamma-synthase: ECNIH4_22190.
6. From the product of step 3: L-Homoserine => O-Phospho-L-homoserine. ATP + L-Homoserine <=> ADP + O-Phospho-L-homoserine (R01771, EC 2.7.1.39). Catalysed by homoserine kinase: ECNIH4_19500.
7. O-Phospho-L-homoserine => L-Cystathionine. Reaction R13363. No gene is listed for this step.
8. L-Cystathionine => L-Homocysteine. L-Cystathionine + H2O <=> L-Homocysteine + Ammonia + Pyruvate (R01286, EC 4.4.1.13). Catalysed by cysteine-S-conjugate beta-lyase: ECNIH4_03925; cysteine-S-conjugate beta-lyase: ECNIH4_03195, ECNIH4_12940.
9. L-Homocysteine => L-Methionine. 5-Methyltetrahydrofolate + L-Homocysteine <=> Tetrahydrofolate + L-Methionine (R00946, EC 2.1.1.13). Catalysed by 5-methyltetrahydrofolate--homocysteine methyltransferase: metH (ECNIH4_21595). Alternatively: 5-Methyltetrahydropteroyltri-L-glutamate + L-Homocysteine <=> Tetrahydropteroyltri-L-glutamate + L-Methionine (R04405, EC 2.1.1.14). Catalysed by 5-methyltetrahydropteroyltriglutamate--homocysteine methyltransferase: ECNIH4_12160, ECNIH4_21785.

## Histidine biosynthesis, PRPP => histidine (module M00026, complete in this genome)
1. 5-Phospho-alpha-D-ribose 1-diphosphate => 1-(5-Phospho-D-ribosyl)-ATP. 1-(5-Phospho-D-ribosyl)-ATP + Diphosphate <=> ATP + 5-Phospho-alpha-D-ribose 1-diphosphate (R01071, EC 2.4.2.17). Catalysed by ATP phosphoribosyltransferase: hisG (ECNIH4_08150).
2. 1-(5-Phospho-D-ribosyl)-ATP => Phosphoribosyl-AMP. 1-(5-Phospho-D-ribosyl)-ATP + H2O <=> Phosphoribosyl-AMP + Diphosphate (R04035, EC 3.6.1.31). Catalysed by phosphoribosyl-AMP cyclohydrolase / phosphoribosyl-ATP pyrophosphohydrolase: ECNIH4_08115.
3. Phosphoribosyl-AMP => 5-(5-Phospho-D-ribosylaminoformimino)-1-(5-phosphoribosyl)-imidazole-4-carboxamide. Phosphoribosyl-AMP + H2O <=> 5-(5-Phospho-D-ribosylaminoformimino)-1-(5-phosphoribosyl)-imidazole-4-carboxamide (R04037, EC 3.5.4.19). Catalysed by phosphoribosyl-AMP cyclohydrolase / phosphoribosyl-ATP pyrophosphohydrolase: ECNIH4_08115.
4. 5-(5-Phospho-D-ribosylaminoformimino)-1-(5-phosphoribosyl)-imidazole-4-carboxamide <=> N-(5'-Phospho-D-1'-ribulosylformimino)-5-amino-1-(5''-phospho-D-ribosyl)-4-imidazolecarboxamide (R04640, EC 5.3.1.16). Catalysed by phosphoribosylformimino-5-aminoimidazole carboxamide ribotide isomerase: ECNIH4_08125.
5. N-(5'-Phospho-D-1'-ribulosylformimino)-5-amino-1-(5''-phospho-D-ribosyl)-4-imidazolecarboxamide => D-erythro-1-(Imidazol-4-yl)glycerol 3-phosphate. N-(5'-Phospho-D-1'-ribulosylformimino)-5-amino-1-(5''-phospho-D-ribosyl)-4-imidazolecarboxamide + L-Glutamine <=> D-erythro-1-(Imidazol-4-yl)glycerol 3-phosphate + 1-(5'-Phosphoribosyl)-5-amino-4-imidazolecarboxamide + L-Glutamate (R04558, EC 4.3.2.10). Catalysed by imidazole glycerol-phosphate synthase subunit HisF: ECNIH4_08120; imidazole glycerol-phosphate synthase subunit HisH: hisH (ECNIH4_08130).
6. D-erythro-1-(Imidazol-4-yl)glycerol 3-phosphate => 3-(Imidazol-4-yl)-2-oxopropyl phosphate. D-erythro-1-(Imidazol-4-yl)glycerol 3-phosphate <=> 3-(Imidazol-4-yl)-2-oxopropyl phosphate + H2O (R03457, EC 4.2.1.19). Catalysed by imidazoleglycerol-phosphate dehydratase / histidinol-phosphatase: ECNIH4_08135.
7. 3-(Imidazol-4-yl)-2-oxopropyl phosphate => L-Histidinol phosphate. L-Histidinol phosphate + 2-Oxoglutarate <=> 3-(Imidazol-4-yl)-2-oxopropyl phosphate + L-Glutamate (R03243, EC 2.6.1.9). Catalysed by histidinol-phosphate aminotransferase: ECNIH4_08140.
8. L-Histidinol phosphate => L-Histidinol. L-Histidinol phosphate + H2O <=> L-Histidinol + Orthophosphate (R03013, EC 3.1.3.15). Catalysed by imidazoleglycerol-phosphate dehydratase / histidinol-phosphatase: ECNIH4_08135.
9. L-Histidinol => L-Histidinal. L-Histidinol + NAD+ <=> L-Histidinal + NADH + H+ (R03012, EC 1.1.1.23). Catalysed by histidinol dehydrogenase: hisD (ECNIH4_08145).
10. L-Histidinal => L-Histidine. L-Histidinal + H2O + NAD+ <=> L-Histidine + NADH + H+ (R01163, EC 1.1.1.23). Catalysed by histidinol dehydrogenase: hisD.

## Shikimate pathway, phosphoenolpyruvate + erythrose-4P => chorismate (module M00022, complete in this genome)
1. Phosphoenolpyruvate + D-Erythrose 4-phosphate => 2-Dehydro-3-deoxy-D-arabino-heptonate 7-phosphate. Phosphoenolpyruvate + D-Erythrose 4-phosphate + H2O <=> 2-Dehydro-3-deoxy-D-arabino-heptonate 7-phosphate + Orthophosphate (R01826, EC 2.5.1.54). Catalysed by 3-deoxy-7-phosphoheptulonate synthase: ECNIH4_05900, ECNIH4_13390, ECNIH4_15930.
2. 2-Dehydro-3-deoxy-D-arabino-heptonate 7-phosphate => 3-Dehydroquinate. 2-Dehydro-3-deoxy-D-arabino-heptonate 7-phosphate <=> 3-Dehydroquinate + Orthophosphate (R03083, EC 4.2.3.4). Catalysed by 3-dehydroquinate synthase: aroB (ECNIH4_01955).
3. 3-Dehydroquinate => 3-Dehydroshikimate. 3-Dehydroquinate <=> 3-Dehydroshikimate + H2O (R03084, EC 4.2.1.10). Catalysed by 3-dehydroquinate dehydratase II: ECNIH4_02625.
4. 3-Dehydroshikimate => Shikimate. Shikimate + NADP+ <=> 3-Dehydroshikimate + NADPH + H+ (R02413, EC 1.1.1.25). Catalysed by shikimate dehydrogenase: ECNIH4_02470.
5. Shikimate => Shikimate 3-phosphate. ATP + Shikimate <=> ADP + Shikimate 3-phosphate (R02412, EC 2.7.1.71). Catalysed by shikimate kinase: aroK (ECNIH4_01950), ECNIH4_17825.
6. Shikimate 3-phosphate => 5-O-(1-Carboxyvinyl)-3-phosphoshikimate. Phosphoenolpyruvate + Shikimate 3-phosphate <=> Orthophosphate + 5-O-(1-Carboxyvinyl)-3-phosphoshikimate (R03460, EC 2.5.1.19). Catalysed by 3-phosphoshikimate 1-carboxyvinyltransferase: ECNIH4_15010.
7. 5-O-(1-Carboxyvinyl)-3-phosphoshikimate => Chorismate. 5-O-(1-Carboxyvinyl)-3-phosphoshikimate <=> Chorismate + Orthophosphate (R01714, EC 4.2.3.5). Catalysed by chorismate synthase: ECNIH4_06925.

## Tryptophan biosynthesis, chorismate => tryptophan (module M00023, complete in this genome)
1. Chorismate => Anthranilate. Chorismate + Ammonia <=> Anthranilate + Pyruvate + H2O (R00985, EC 4.1.3.27). Catalysed by anthranilate synthase component I: ECNIH4_10530; anthranilate synthase/phosphoribosyltransferase: ECNIH4_10525. Alternatively: Chorismate + L-Glutamine <=> Anthranilate + Pyruvate + L-Glutamate (R00986, EC 4.1.3.27). Catalysed by anthranilate synthase component I: ECNIH4_10530; anthranilate synthase/phosphoribosyltransferase: ECNIH4_10525.
2. Anthranilate => N-(5-Phospho-D-ribosyl)anthranilate. N-(5-Phospho-D-ribosyl)anthranilate + Diphosphate <=> Anthranilate + 5-Phospho-alpha-D-ribose 1-diphosphate (R01073, EC 2.4.2.18). Catalysed by anthranilate synthase/phosphoribosyltransferase: ECNIH4_10525.
3. N-(5-Phospho-D-ribosyl)anthranilate <=> 1-(2-Carboxyphenylamino)-1-deoxy-D-ribulose 5-phosphate (R03509, EC 5.3.1.24). Catalysed by indole-3-glycerol phosphate synthase / phosphoribosylanthranilate isomerase: ECNIH4_10520.
4. 1-(2-Carboxyphenylamino)-1-deoxy-D-ribulose 5-phosphate => Indoleglycerol phosphate. 1-(2-Carboxyphenylamino)-1-deoxy-D-ribulose 5-phosphate <=> Indoleglycerol phosphate + CO2 + H2O (R03508, EC 4.1.1.48). Catalysed by indole-3-glycerol phosphate synthase / phosphoribosylanthranilate isomerase: ECNIH4_10520.
5. Indoleglycerol phosphate => L-Tryptophan. L-Serine + Indoleglycerol phosphate <=> L-Tryptophan + D-Glyceraldehyde 3-phosphate + H2O (R02722, EC 4.2.1.20). Catalysed by tryptophan synthase alpha chain: ECNIH4_10510; tryptophan synthase beta chain: ECNIH4_10515.

## Glycolysis, core module involving three-carbon compounds (module M00002, complete in this genome)
1. Glycerone phosphate <=> D-Glyceraldehyde 3-phosphate. D-Glyceraldehyde 3-phosphate <=> Glycerone phosphate (R01015, EC 5.3.1.1). Catalysed by triosephosphate isomerase (TIM): ECNIH4_22285.
2. D-Glyceraldehyde 3-phosphate <=> 3-Phospho-D-glyceroyl phosphate. D-Glyceraldehyde 3-phosphate + Orthophosphate + NAD+ <=> 3-Phospho-D-glyceroyl phosphate + NADH + H+ (R01061, EC 1.2.1.12). Catalysed by glyceraldehyde 3-phosphate dehydrogenase (phosphorylating): ECNIH4_09680, ECNIH4_12105, ECNIH4_13750.
3. 3-Phospho-D-glyceroyl phosphate <=> 3-Phospho-D-glycerate. ATP + 3-Phospho-D-glycerate <=> ADP + 3-Phospho-D-glyceroyl phosphate (R01512, EC 2.7.2.3). Catalysed by phosphoglycerate kinase: ECNIH4_04335.
4. 3-Phospho-D-glycerate <=> 2-Phospho-D-glycerate. 2-Phospho-D-glycerate <=> 3-Phospho-D-glycerate (R01518, EC 5.4.2.11, 5.4.2.12). Catalysed by 2,3-bisphosphoglycerate-dependent phosphoglycerate mutase: gpmA (ECNIH4_15925); 2,3-bisphosphoglycerate-independent phosphoglycerate mutase: ECNIH4_00825; 2,3-bisphosphoglycerate-dependent phosphoglycerate mutase: ECNIH4_19545.
5. 2-Phospho-D-glycerate <=> Phosphoenolpyruvate. 2-Phospho-D-glycerate <=> Phosphoenolpyruvate + H2O (R00658, EC 4.2.1.11). Catalysed by enolase 1/2/3: eno (ECNIH4_04880).
6. Phosphoenolpyruvate => Pyruvate. ATP + Pyruvate <=> ADP + Phosphoenolpyruvate (R00200, EC 2.7.1.40). Catalysed by pyruvate kinase: ECNIH4_09305, ECNIH4_13235.

## Ornithine biosynthesis, glutamate => ornithine (module M00028, complete in this genome)
1. L-Glutamate => N-Acetyl-L-glutamate. Acetyl-CoA + L-Glutamate <=> CoA + N-Acetyl-L-glutamate (R00259, EC 2.3.1.1). Catalysed by amino-acid N-acetyltransferase: ECNIH4_04725.
2. N-Acetyl-L-glutamate => N-Acetyl-L-glutamate 5-phosphate. ATP + N-Acetyl-L-glutamate <=> ADP + N-Acetyl-L-glutamate 5-phosphate (R02649, EC 2.7.2.8). Catalysed by acetylglutamate kinase: ECNIH4_22140.
3. N-Acetyl-L-glutamate 5-phosphate => N-Acetyl-L-glutamate 5-semialdehyde. N-Acetyl-L-glutamate 5-semialdehyde + Orthophosphate + NADP+ <=> N-Acetyl-L-glutamate 5-phosphate + NADPH + H+ (R03443, EC 1.2.1.38). Catalysed by N-acetyl-gamma-glutamyl-phosphate reductase: ECNIH4_22145.
4. N-Acetyl-L-glutamate 5-semialdehyde => N-Acetylornithine. N-Acetylornithine + 2-Oxoglutarate <=> N-Acetyl-L-glutamate 5-semialdehyde + L-Glutamate (R02283, EC 2.6.1.11). Catalysed by acetylornithine/N-succinyldiaminopimelate aminotransferase: argD.
5. N-Acetylornithine => L-Ornithine. N-Acetylornithine + H2O <=> Acetate + L-Ornithine (R00669, EC 3.5.1.16). Catalysed by acetylornithine deacetylase: ECNIH4_22150.

## Pentose phosphate pathway, non-oxidative phase, fructose-6P => ribose-5P (module M00007, complete in this genome)
1. D-Fructose 6-phosphate + D-Glyceraldehyde 3-phosphate <=> D-Erythrose 4-phosphate + D-Xylulose 5-phosphate (R01067, EC 2.2.1.1). Catalysed by transketolase: ECNIH4_04325, ECNIH4_06600, ECNIH4_07115, ECNIH4_07120.
2. D-Erythrose 4-phosphate + D-Fructose 6-phosphate <=> Sedoheptulose 7-phosphate + D-Glyceraldehyde 3-phosphate. Sedoheptulose 7-phosphate + D-Glyceraldehyde 3-phosphate <=> D-Erythrose 4-phosphate + D-Fructose 6-phosphate (R08575, EC 2.2.1.2). Catalysed by transaldolase: ECNIH4_06605, ECNIH4_19475.
3. Sedoheptulose 7-phosphate + D-Glyceraldehyde 3-phosphate <=> D-Ribose 5-phosphate + D-Xylulose 5-phosphate (R01641, EC 2.2.1.1). Catalysed by transketolase: ECNIH4_04325, ECNIH4_06600, ECNIH4_07115, ECNIH4_07120.
4. D-Xylulose 5-phosphate <=> D-Ribulose 5-phosphate. D-Ribulose 5-phosphate <=> D-Xylulose 5-phosphate (R01529, EC 5.1.3.1). Catalysed by ribulose-phosphate 3-epimerase: ECNIH4_01970.
5. D-Ribulose 5-phosphate <=> D-Ribose 5-phosphate. D-Ribose 5-phosphate <=> D-Ribulose 5-phosphate (R01056, EC 5.3.1.6). Catalysed by ribose 5-phosphate isomerase A: ECNIH4_04365.

## Serine biosynthesis, glycerate-3P => serine (module M00020, complete in this genome)
1. 3-Phospho-D-glycerate <=> 3-Phosphonooxypyruvate. 3-Phospho-D-glycerate + NAD+ <=> 3-Phosphonooxypyruvate + NADH + H+ (R01513, EC 1.1.1.95). Catalysed by D-3-phosphoglycerate dehydrogenase / 2-oxoglutarate reductase: ECNIH4_04370.
2. 3-Phosphonooxypyruvate <=> O-Phospho-L-serine. O-Phospho-L-serine + 2-Oxoglutarate <=> 3-Phosphonooxypyruvate + L-Glutamate (R04173, EC 2.6.1.52). Catalysed by phosphoserine aminotransferase: ECNIH4_15015.
3. O-Phospho-L-serine => L-Serine. O-Phospho-L-serine + H2O <=> L-Serine + Orthophosphate (R00582, EC 3.1.3.3). Catalysed by phosphoserine phosphatase: serB (ECNIH4_19590).

## Phenylalanine biosynthesis, chorismate => phenylpyruvate => phenylalanine (module M00024, complete in this genome)
1. Chorismate <=> Prephenate (R01715, EC 5.4.99.5). Catalysed by chorismate mutase / prephenate dehydratase: pheA (ECNIH4_05915); chorismate mutase / prephenate dehydrogenase: tyrA (ECNIH4_05905).
2. Prephenate => Phenylpyruvate. Prephenate <=> Phenylpyruvate + H2O + CO2 (R01373, EC 4.2.1.51). Catalysed by chorismate mutase / prephenate dehydratase: pheA.
3. Phenylpyruvate => L-Phenylalanine. L-Phenylalanine + 2-Oxoglutarate <=> Phenylpyruvate + L-Glutamate (R00694, EC 2.6.1.1, 2.6.1.57, 2.6.1.9). Catalysed by aspartate aminotransferase: ECNIH4_14915; histidinol-phosphate aminotransferase: ECNIH4_08140; aromatic-amino-acid transaminase: ECNIH4_21255.

## Tyrosine biosynthesis, chorismate => HPP => tyrosine (module M00025, complete in this genome)
1. Chorismate => Prephenate. Reaction R01715 (pheA, tyrA), as in step 1 of module M00024.
2. Prephenate => 3-(4-Hydroxyphenyl)pyruvate. Prephenate + NAD+ <=> 3-(4-Hydroxyphenyl)pyruvate + CO2 + NADH + H+ (R01728, EC 1.3.1.12). Catalysed by chorismate mutase / prephenate dehydrogenase: tyrA.
3. 3-(4-Hydroxyphenyl)pyruvate => L-Tyrosine. L-Tyrosine + 2-Oxoglutarate <=> 3-(4-Hydroxyphenyl)pyruvate + L-Glutamate (R00734, EC 2.6.1.1, 2.6.1.57, 2.6.1.9). Catalysed by aspartate aminotransferase: ECNIH4_14915; histidinol-phosphate aminotransferase: ECNIH4_08140; aromatic-amino-acid transaminase: ECNIH4_21255.

## Citrate cycle, first carbon oxidation, oxaloacetate => 2-oxoglutarate (module M00010, complete in this genome)
1. Oxaloacetate + Acetyl-CoA => Citrate. Citrate + CoA <=> Acetyl-CoA + H2O + Oxaloacetate (R00351, EC 2.3.3.1). Catalysed by citrate synthase: gltA (ECNIH4_16090).
2. Citrate => Isocitrate. Citrate <=> cis-Aconitate + H2O (R01325, EC 4.2.1.3). Catalysed by aconitate hydratase: ECNIH4_10595; aconitate hydratase 2 / 2-methylisocitrate dehydratase: ECNIH4_18985. Then: Isocitrate <=> cis-Aconitate + H2O (R01900, EC 4.2.1.3). Catalysed by aconitate hydratase: ECNIH4_10595; aconitate hydratase 2 / 2-methylisocitrate dehydratase: ECNIH4_18985. Alternatively: Citrate <=> Isocitrate (R01324, EC 4.2.1.3). Catalysed by aconitate hydratase: ECNIH4_10595; aconitate hydratase 2 / 2-methylisocitrate dehydratase: ECNIH4_18985.
3. Isocitrate => 2-Oxoglutarate. Isocitrate + NADP+ <=> Oxalosuccinate + NADPH + H+ (R01899, EC 1.1.1.42). Catalysed by isocitrate dehydrogenase: ECNIH4_13850. Then: Oxalosuccinate <=> 2-Oxoglutarate + CO2 (R00268, EC 1.1.1.42). Catalysed by isocitrate dehydrogenase: ECNIH4_13850. Alternatively: Isocitrate + NADP+ <=> 2-Oxoglutarate + CO2 + NADPH + H+ (R00267, EC 1.1.1.42). Catalysed by isocitrate dehydrogenase: ECNIH4_13850.

## Proline biosynthesis, glutamate => proline (module M00015, complete in this genome)
1. L-Glutamate => L-Glutamyl 5-phosphate. ATP + L-Glutamate <=> ADP + L-Glutamyl 5-phosphate (R00239, EC 2.7.2.11). Catalysed by glutamate 5-kinase: ECNIH4_18325.
2. L-Glutamyl 5-phosphate => L-Glutamate 5-semialdehyde. L-Glutamate 5-semialdehyde + Orthophosphate + NADP+ <=> L-Glutamyl 5-phosphate + NADPH + H+ (R03313, EC 1.2.1.41). Catalysed by glutamate-5-semialdehyde dehydrogenase: ECNIH4_18320.
3. L-Glutamate 5-semialdehyde => (S)-1-Pyrroline-5-carboxylate. L-Glutamate 5-semialdehyde <=> (S)-1-Pyrroline-5-carboxylate + H2O (R03314). Non-enzymatic.
4. (S)-1-Pyrroline-5-carboxylate => L-Proline. L-Proline + NADP+ <=> (S)-1-Pyrroline-5-carboxylate + NADPH + H+ (R01251, EC 1.5.1.2). Catalysed by pyrroline-5-carboxylate reductase: ECNIH4_17835.

## Arginine biosynthesis, ornithine => arginine (module M00844, complete in this genome)
1. Carbamoyl phosphate + L-Ornithine => L-Citrulline. Carbamoyl phosphate + L-Ornithine <=> Orthophosphate + L-Citrulline (R01398, EC 2.1.3.3). Catalysed by ornithine carbamoyltransferase: ECNIH4_20240, ECNIH4_20285.
2. L-Citrulline + L-Aspartate => N-(L-Arginino)succinate. ATP + L-Citrulline + L-Aspartate <=> AMP + Diphosphate + N-(L-Arginino)succinate (R01954, EC 6.3.4.5). Catalysed by argininosuccinate synthase: ECNIH4_03055.
3. N-(L-Arginino)succinate => L-Arginine + Fumarate. N-(L-Arginino)succinate <=> Fumarate + L-Arginine (R01086, EC 4.3.2.1). Catalysed by argininosuccinate lyase: ECNIH4_22135.

## Cysteine biosynthesis, serine => cysteine (module M00021, complete in this genome)
1. L-Serine => O-Acetyl-L-serine. L-Serine + Acetyl-CoA <=> O-Acetyl-L-serine + CoA (R00586, EC 2.3.1.30). Catalysed by serine O-acetyltransferase: cysE (ECNIH4_00850).
2. O-Acetyl-L-serine + Hydrogen sulfide => L-Cysteine. O-Acetyl-L-serine + Hydrogen sulfide <=> L-Cysteine + Acetate (R00897, EC 2.5.1.47). Catalysed by cysteine synthase: ECNIH4_06690, ECNIH4_17515.

## Cysteine biosynthesis, homocysteine + serine => cysteine (module M00338, complete in this genome)
1. L-Serine + L-Homocysteine => L-Cystathionine. L-Serine + L-Homocysteine <=> L-Cystathionine + H2O (R01290, EC 4.2.1.22). Catalysed by cystathionine beta-synthase: ECNIH4_13225.
2. L-Cystathionine => L-Cysteine. L-Cystathionine + H2O <=> L-Cysteine + Ammonia + 2-Oxobutanoate (R01001, EC 4.4.1.1). Catalysed by cystathionine gamma-lyase: ECNIH4_13230.

## Cysteine biosynthesis, methionine => cysteine (module M00609, partly present)
1. L-Methionine => S-Adenosyl-L-methionine. Orthophosphate + Diphosphate + S-Adenosyl-L-methionine <=> ATP + L-Methionine + H2O (R00177, EC 2.5.1.6). Catalysed by S-adenosylmethionine synthetase: ECNIH4_04190.
2. S-Adenosyl-L-methionine => S-Adenosyl-L-homocysteine. Reaction R10404. No gene is listed for this step.
3. S-Adenosyl-L-homocysteine => S-Ribosyl-L-homocysteine. S-Adenosyl-L-homocysteine + H2O <=> S-Ribosyl-L-homocysteine + Adenine (R00194, EC 3.2.2.9). Catalysed by adenosylhomocysteine nucleosidase: ECNIH4_18740.
4. S-Ribosyl-L-homocysteine => L-Homocysteine. S-Ribosyl-L-homocysteine <=> (S)-4,5-Dihydroxypentane-2,3-dione + L-Homocysteine (R01291, EC 4.4.1.21). Catalysed by S-ribosylhomocysteine lyase: ECNIH4_05310.
5. L-Homocysteine => L-Cystathionine. Reaction R10305. No gene is listed for this step.
6. L-Cystathionine => L-Cysteine. Reaction R01001 (ECNIH4_13230), as in step 2 of module M00338.

## Isoleucine biosynthesis, pyruvate => 2-oxobutanoate (module M00535, partly present)
1. Pyruvate => (R)-2-Methylmalate. Reaction R07399. No gene is listed for this step.
2. (R)-2-Methylmalate => 2-Methylmaleate. (R)-2-Methylmalate <=> 2-Methylmaleate + H2O (R03896, EC 4.2.1.35). Catalysed by 3-isopropylmalate/(R)-2-methylmalate dehydratase large subunit: ECNIH4_19220; 3-isopropylmalate/(R)-2-methylmalate dehydratase small subunit: leuD (ECNIH4_19225).
3. 2-Methylmaleate => D-erythro-3-Methylmalate. 2-Methylmaleate + H2O <=> D-erythro-3-Methylmalate (R03898, EC 4.2.1.35). Catalysed by 3-isopropylmalate/(R)-2-methylmalate dehydratase large subunit: ECNIH4_19220; 3-isopropylmalate/(R)-2-methylmalate dehydratase small subunit: leuD.
4. D-erythro-3-Methylmalate => 2-Oxobutanoate. 2-Oxobutanoate + CO2 + NADH + H+ <=> D-erythro-3-Methylmalate + NAD+ (R00994, EC 1.1.1.85). Catalysed by 3-isopropylmalate dehydrogenase: ECNIH4_19215.

## Formaldehyde assimilation, ribulose monophosphate pathway (module M00345, partly present)
1. D-Ribulose 5-phosphate + Formaldehyde <=> D-arabino-Hex-3-ulose 6-phosphate. Reaction R05338. No gene is listed for this step.
2. D-arabino-Hex-3-ulose 6-phosphate <=> D-Fructose 6-phosphate. Reaction R05339. No gene is listed for this step.
3. D-Fructose 6-phosphate <=> D-Fructose 1,6-bisphosphate. ATP + D-Fructose 6-phosphate <=> ADP + D-Fructose 1,6-bisphosphate (R00756, EC 2.7.1.11). Catalysed by 6-phosphofructokinase 1: ECNIH4_22305; 6-phosphofructokinase 2: ECNIH4_13525.
4. D-Fructose 1,6-bisphosphate <=> D-Glyceraldehyde 3-phosphate. D-Fructose 1,6-bisphosphate <=> Glycerone phosphate + D-Glyceraldehyde 3-phosphate (R01068, EC 4.1.2.13). Catalysed by fructose-bisphosphate aldolase, class II: ECNIH4_04340; fructose-bisphosphate aldolase, class I: ECNIH4_07840.

## Further reactions
  N-Acetyl-L-citrulline => L-Citrulline. N-Acetyl-L-citrulline + H2O <=> Acetate + L-Citrulline (R09107, EC 3.5.1.16). Catalysed by acetylornithine deacetylase: ECNIH4_22150.
  L-Threonine => 2-Oxobutanoate. L-Threonine <=> 2-Oxobutanoate + Ammonia (R00996, EC 4.3.1.19). Catalysed by threonine dehydratase: ECNIH4_03270, ECNIH4_22025.
  O-Phospho-L-homoserine => L-Threonine. O-Phospho-L-homoserine + H2O <=> L-Threonine + Orthophosphate (R01466, EC 4.2.3.1). Catalysed by threonine synthase: ECNIH4_19495.
  Prephenate => L-Arogenate. Oxaloacetate + L-Arogenate <=> L-Aspartate + Prephenate (R01731, EC 2.6.1.57). Catalysed by aromatic-amino-acid transaminase: ECNIH4_21255.
  L-Arogenate => L-Phenylalanine. L-Arogenate <=> L-Phenylalanine + H2O + CO2 (R00691, EC 4.2.1.51). Catalysed by chorismate mutase / prephenate dehydratase: pheA.
  D-Ribose 5-phosphate => 5-Phospho-alpha-D-ribose 1-diphosphate. ATP + D-Ribose 5-phosphate <=> AMP + 5-Phospho-alpha-D-ribose 1-diphosphate (R01049, EC 2.7.6.1). Catalysed by ribose-phosphate pyrophosphokinase: ECNIH4_09960.
  L-Aspartate 4-semialdehyde => L-2,4-Diaminobutanoate. L-Glutamate + L-Aspartate 4-semialdehyde <=> 2-Oxoglutarate + L-2,4-Diaminobutanoate (R06977, EC 2.6.1.76). Catalysed by diaminobutyrate-2-oxoglutarate transaminase: ECNIH4_07790.
  3-Methyl-2-oxobutanoic acid => alpha-Isopropylmalate. alpha-Isopropylmalate + CoA <=> Acetyl-CoA + 3-Methyl-2-oxobutanoic acid + H2O (R01213, EC 2.3.3.13). Catalysed by 2-isopropylmalate synthase: ECNIH4_05320, ECNIH4_19210.
  alpha-Isopropylmalate => (2R,3S)-3-Isopropylmalate. (2R,3S)-3-Isopropylmalate <=> alpha-Isopropylmalate (R10170, EC 4.2.1.33). Catalysed by 3-isopropylmalate/(R)-2-methylmalate dehydratase large subunit: ECNIH4_19220; 3-isopropylmalate/(R)-2-methylmalate dehydratase small subunit: leuD.
  (2R,3S)-3-Isopropylmalate => 4-Methyl-2-oxopentanoate. (2R,3S)-3-Isopropylmalate + NAD+ <=> 4-Methyl-2-oxopentanoate + CO2 + NADH + H+ (R10052, EC 1.1.1.85). Catalysed by 3-isopropylmalate dehydrogenase: ECNIH4_19215.
  L-Aspartate <=> Oxaloacetate. L-Aspartate + 2-Oxoglutarate <=> Oxaloacetate + L-Glutamate (R00355, EC 2.6.1.1). Catalysed by aspartate aminotransferase: ECNIH4_14915.
  L-Aspartate => L-Asparagine. ATP + L-Aspartate + Ammonia <=> AMP + Diphosphate + L-Asparagine (R00483, EC 6.3.1.1). Catalysed by aspartate--ammonia ligase: ECNIH4_00060.
  L-Aspartate => L-Asparagine. ATP + L-Aspartate + L-Glutamine + H2O <=> AMP + Diphosphate + L-Asparagine + L-Glutamate (R00578, EC 6.3.5.4). Catalysed by asparagine synthase (glutamine-hydrolysing): asnB (ECNIH4_16240).
  L-Glutamate => L-Glutamine. ATP + L-Glutamate + Ammonia <=> ADP + Orthophosphate + L-Glutamine (R00253, EC 6.3.1.2). Catalysed by glutamine synthetase: glnA (ECNIH4_22535).
  L-Glutamine => L-Glutamate. 2 L-Glutamate + NADP+ <=> L-Glutamine + 2-Oxoglutarate + NADPH + H+ (R00114, EC 1.4.1.13). Catalysed by glutamate synthase (NADPH) large chain: gltB (ECNIH4_02810); glutamate synthase (NADPH) small chain: ECNIH4_02805.
  L-Threonine <=> Glycine. L-Threonine <=> Glycine + Acetaldehyde (R00751, EC 4.1.2.48). Catalysed by threonine aldolase: ECNIH4_15230.
  Glycine <=> L-Serine. 5,10-Methylenetetrahydrofolate + Glycine + H2O <=> Tetrahydrofolate + L-Serine (R00945, EC 2.1.2.1). Catalysed by glycine hydroxymethyltransferase: ECNIH4_06145.
  L-Serine => Pyruvate. L-Serine <=> Pyruvate + Ammonia (R00220, EC 4.3.1.17, 4.3.1.19). Catalysed by L-serine dehydratase: ECNIH4_04795, ECNIH4_09515; threonine dehydratase: ECNIH4_03270, ECNIH4_22025.
  2-Oxoglutarate <=> L-Glutamate. L-Alanine + 2-Oxoglutarate <=> Pyruvate + L-Glutamate (R00258, EC 2.6.1.2). Catalysed by alanine-synthesizing transaminase: ECNIH4_07160.
  (S)-1-Pyrroline-5-carboxylate => L-Proline. L-Proline + NAD+ <=> (S)-1-Pyrroline-5-carboxylate + NADH + H+ (R01248, EC 1.5.1.2). Catalysed by pyrroline-5-carboxylate reductase: ECNIH4_17835.
  O-Phospho-L-serine => L-Cysteine. O-Phospho-L-serine + Hydrogen sulfide <=> L-Cysteine + Orthophosphate (R07274, EC 2.5.1.47). Catalysed by cysteine synthase: ECNIH4_06690, ECNIH4_17515.
  O-Acetyl-L-serine => S-Sulfo-L-cysteine. O-Acetyl-L-serine + Thiosulfate <=> S-Sulfo-L-cysteine + Acetate (R03132, EC 2.5.1.144). Catalysed by S-sulfo-L-cysteine synthase (O-acetyl-L-serine-dependent): cysM (ECNIH4_06665).
  L-Histidinol => L-Histidine. L-Histidinol + 2 NAD+ + H2O <=> L-Histidine + 2 NADH + 2 H+ (R01158, EC 1.1.1.23). Catalysed by histidinol dehydrogenase: hisD.
  L-Leucine <=> 4-Methyl-2-oxopentanoate. L-Leucine + 2-Oxoglutarate <=> 4-Methyl-2-oxopentanoate + L-Glutamate (R01090, EC 2.6.1.42). Catalysed by branched-chain amino acid aminotransferase: ECNIH4_22035.

## Modules complete in this genome
  Valine/isoleucine biosynthesis, pyruvate => valine / 2-oxobutanoate => isoleucine (M00019)
  Serine biosynthesis, glycerate-3P => serine (M00020)
  Cysteine biosynthesis, serine => cysteine (M00021)
  Shikimate pathway, phosphoenolpyruvate + erythrose-4P => chorismate (M00022)
  Tryptophan biosynthesis, chorismate => tryptophan (M00023)
  Phenylalanine biosynthesis, chorismate => phenylpyruvate => phenylalanine (M00024)
  Tyrosine biosynthesis, chorismate => HPP => tyrosine (M00025)
  Histidine biosynthesis, PRPP => histidine (M00026)
  Ornithine biosynthesis, glutamate => ornithine (M00028)
  Cysteine biosynthesis, homocysteine + serine => cysteine (M00338)
  Citrate cycle, first carbon oxidation, oxaloacetate => 2-oxoglutarate (M00010)
  Glycolysis, core module involving three-carbon compounds (M00002)
  PRPP biosynthesis, ribose-5P => PRPP (M00005)
  Pentose phosphate pathway, non-oxidative phase, fructose-6P => ribose-5P (M00007)
  Proline biosynthesis, glutamate => proline (M00015)
  Lysine biosynthesis, succinyl-DAP pathway, aspartate => lysine (M00016)
  Methionine biosynthesis, aspartate => homoserine => methionine (M00017)
  Threonine biosynthesis, aspartate => homoserine => threonine (M00018)
  Isoleucine biosynthesis, threonine => 2-oxobutanoate => isoleucine (M00570)
  Leucine biosynthesis, 2-oxoisovalerate => 2-oxoisocaproate (M00432)
  Arginine biosynthesis, ornithine => arginine (M00844)
